Clostridium_sp__JCC_SEED_model (LuisSoares/MMinte): Methane metabolism
Organism: Clostridium saudiense
3 reactions and 6 genes.
The model file names no subsystems; reactions are grouped by the subsystem or pathway that their identifiers have in BiGG, VMH, KEGG or MetaCyc, so a group may be only a fragment of its pathway.

- ATP + D-fructose-6-phosphate <-> ADP + H+ + D-fructose-1,6-bisphosphate in the cytosol_0. ATP:D-fructose-6-phosphate 1-phosphotransferase (EC 2.7.1.11), encoded by (fig|1414720.3.peg.1567 or fig|1414720.3.peg.55) or fig|1414720.3.peg.2705.
- H2O + D-fructose-1,6-bisphosphate -> Phosphate + D-fructose-6-phosphate in the cytosol_0. D-Fructose-1,6-bisphosphate 1-phosphohydrolase (EC 3.1.3.11), encoded by fig|1414720.3.peg.583 or fig|1414720.3.peg.1378.
- D-fructose-1,6-bisphosphate <-> Glycerone-phosphate + Glyceraldehyde3-phosphate in the cytosol_0. D fructose 1 6 bisphosphate D glyceraldehyde 3 phosphate lyase glycerone phosphate forming (EC 4.1.2.13), encoded by fig|1414720.3.peg.1881.